ecModel (SysBioChalmers/EnzymeConstrained_humanModels): Pyruvate metabolism
Organism: Homo sapiens
84 reactions and 30 genes.

1. (arm)
   acetaldehyde + H2O + NAD+ -> pmet_HMR_1568  (cytosol)
   Genes: ALDH3B1 or ALDH1A3

2. (No1)
   6.132e-06 prot_P43353 [extracellular] + pmet_HMR_1568 [cytosol] -> acetate [cytosol] + 2 H+ [cytosol] + NADH [cytosol]
   Genes: ALDH3B1

3. (No2)
   6.132e-06 prot_P47895 [extracellular] + pmet_HMR_1568 [cytosol] -> acetate [cytosol] + 2 H+ [cytosol] + NADH [cytosol]
   Genes: ALDH1A3

4. (arm)
   malate + NAD+ -> pmet_HMR_4087  (mitochondria)
   Genes: ME2 or ME3

5. (No1)
   pmet_HMR_4087 [mitochondria] + 5.0505e-06 prot_P23368 [extracellular] -> CO2 [mitochondria] + NADH [mitochondria] + pyruvate [mitochondria]
   Genes: ME2

6. (No1)
   ATP [mitochondria] + HCO3- [mitochondria] + pyruvate [mitochondria] + 0.00099206 prot_P11498 [extracellular] -> ADP [mitochondria] + H+ [mitochondria] + OAA [mitochondria] + Pi [mitochondria]
   Genes: PC

7. (No1)
   GTP [mitochondria] + OAA [mitochondria] + 5.144e-06 prot_Q16822 [extracellular] -> CO2 [mitochondria] + GDP [mitochondria] + PEP [mitochondria]
   Genes: PCK2

8. (arm)
   H+ + NADH + pyruvate -> pmet_HMR_4280  (mitochondria)
   Genes: LDHB or LDHA or UEVLD

9. (No1)
   1.0046e-06 prot_P07195 [extracellular] + pmet_HMR_4280 [mitochondria] -> L-lactate [mitochondria] + NAD+ [mitochondria]
   Genes: LDHB

10. (reversible) (arm)
   L-lactate + NAD+ -> pmet_HMR_4280_REV  (mitochondria)
   Genes: LDHB or LDHA or UEVLD

11. (reversible) (No1)
   4.6296e-06 prot_P07195 [extracellular] + pmet_HMR_4280_REV [mitochondria] -> H+ [mitochondria] + NADH [mitochondria] + pyruvate [mitochondria]
   Genes: LDHB

12. (reversible) (No2)
   4.6296e-06 prot_P00338 [extracellular] + pmet_HMR_4280_REV [mitochondria] -> H+ [mitochondria] + NADH [mitochondria] + pyruvate [mitochondria]
   Genes: LDHA

13. (reversible) (No3)
   4.6296e-06 prot_Q8IX04 [extracellular] + pmet_HMR_4280_REV [mitochondria] -> H+ [mitochondria] + NADH [mitochondria] + pyruvate [mitochondria]
   Genes: UEVLD

14. (No2)
   1.0046e-06 prot_P00338 [extracellular] + pmet_HMR_4280 [mitochondria] -> L-lactate [mitochondria] + NAD+ [mitochondria]
   Genes: LDHA

15. (No3)
   1.0046e-06 prot_Q8IX04 [extracellular] + pmet_HMR_4280 [mitochondria] -> L-lactate [mitochondria] + NAD+ [mitochondria]
   Genes: UEVLD

16. (No2)
   pmet_HMR_4087 [mitochondria] + 5.4466e-06 prot_Q16798 [extracellular] -> CO2 [mitochondria] + NADH [mitochondria] + pyruvate [mitochondria]
   Genes: ME3

17. (arm)
   malate + NADP+ -> pmet_HMR_4089  (cytosol)
   Genes: RWDD2A or ME1

18. (No1)
   pmet_HMR_4089 [cytosol] + 2.0455e-06 prot_Q9UIY3 [extracellular] -> CO2 [cytosol] + NADPH [cytosol] + pyruvate [cytosol]
   Genes: RWDD2A

19. (reversible) (No1)
   H+ [cytosol] + NADH [cytosol] + pyruvate [cytosol] + 1.8519e-07 prot_Q86WU2 [extracellular] -> D-lactate [cytosol] + NAD+ [cytosol]
   Genes: LDHD

20. (arm)
   D-lactate [cytosol] + 2 ferricytochrome C [mitochondria] -> pmet_HMR_3859 [cytosol]
   Genes: LDHD or CYB5D1

21. (No1)
   pmet_HMR_3859 [cytosol] + 1.8519e-07 prot_Q86WU2 [extracellular] -> 2 ferrocytochrome C [mitochondria] + 2 H+ [cytosol] + pyruvate [cytosol]
   Genes: LDHD

22. (No2)
   pmet_HMR_3859 [cytosol] + 1.8519e-07 prot_Q6P9G0 [extracellular] -> 2 ferrocytochrome C [mitochondria] + 2 H+ [cytosol] + pyruvate [cytosol]
   Genes: CYB5D1

23. (No1)
   D-lactate [cytosol] + NAD+ [cytosol] + 1.8519e-07 prot_Q86WU2 [extracellular] -> H+ [cytosol] + NADH [cytosol] + pyruvate [cytosol]
   Genes: LDHD

24. (No2)
   pmet_HMR_4089 [cytosol] + 2.0455e-06 prot_P48163 [extracellular] -> CO2 [cytosol] + NADPH [cytosol] + pyruvate [cytosol]
   Genes: ME1

25. (arm)
   malate + NADP+ -> pmet_HMR_4091  (mitochondria)
   Genes: ME2 or ME3

26. (No1)
   5.0505e-06 prot_P23368 [extracellular] + pmet_HMR_4091 [mitochondria] -> CO2 [mitochondria] + NADPH [mitochondria] + pyruvate [mitochondria]
   Genes: ME2

27. (No2)
   2.0455e-06 prot_Q16798 [extracellular] + pmet_HMR_4091 [mitochondria] -> CO2 [mitochondria] + NADPH [mitochondria] + pyruvate [mitochondria]
   Genes: ME3

28. (No1)
   CDP [cytosol] + H+ [cytosol] + PEP [cytosol] + 2.3501e-07 prot_P14618 [extracellular] -> CTP [cytosol] + pyruvate [cytosol]
   Genes: PKM

29. (arm)
   H2O + lactaldehyde + NAD+ -> pmet_HMR_8506  (mitochondria)
   Genes: ALDH3A2 or ALDH1B1 or ALDH9A1 or ALDH7A1

30. (No1)
   7.9365e-05 prot_P51648 [extracellular] + pmet_HMR_8506 [mitochondria] -> 2 H+ [mitochondria] + L-lactate [mitochondria] + NADH [mitochondria]
   Genes: ALDH3A2

31. (No2)
   7.9365e-05 prot_P30837 [extracellular] + pmet_HMR_8506 [mitochondria] -> 2 H+ [mitochondria] + L-lactate [mitochondria] + NADH [mitochondria]
   Genes: ALDH1B1

32. (No3)
   7.9365e-05 prot_P49189 [extracellular] + pmet_HMR_8506 [mitochondria] -> 2 H+ [mitochondria] + L-lactate [mitochondria] + NADH [mitochondria]
   Genes: ALDH9A1

33. (No4)
   7.9365e-05 prot_P49419 [extracellular] + pmet_HMR_8506 [mitochondria] -> 2 H+ [mitochondria] + L-lactate [mitochondria] + NADH [mitochondria]
   Genes: ALDH7A1

34. (arm)
   (R)-S-lactoylglutathione + H2O -> pmet_HMR_8511  (mitochondria)
   Genes: HAGH or HAGHL

35. (No1)
   1.5964e-07 prot_Q16775 [extracellular] + pmet_HMR_8511 [mitochondria] -> D-lactate [mitochondria] + GSH [mitochondria] + H+ [mitochondria]
   Genes: HAGH

36. (No2)
   1.5964e-07 prot_Q6PII5 [extracellular] + pmet_HMR_8511 [mitochondria] -> D-lactate [mitochondria] + GSH [mitochondria] + H+ [mitochondria]
   Genes: HAGHL

37. (No1)
   DHAP [cytosol] + 4.085e-05 prot_Q13825 [extracellular] -> methylglyoxal [cytosol] + Pi [cytosol]
   Genes: AUH

38. (arm)
   GSH + methylglyoxal -> pmet_HMR_3853  (cytosol)
   Genes: GLO1 or GLOD4

39. (No1)
   pmet_HMR_3853 [cytosol] + 2.4582e-07 prot_Q04760 [extracellular] -> (R)-S-lactoylglutathione [cytosol]
   Genes: GLO1

40. (arm)
   (R)-S-lactoylglutathione + H2O -> pmet_HMR_3857  (cytosol)
   Genes: HAGH or HAGHL

41. (No1)
   pmet_HMR_3857 [cytosol] + 1.5964e-07 prot_Q16775 [extracellular] -> D-lactate [cytosol] + GSH [cytosol] + H+ [cytosol]
   Genes: HAGH

42. (reversible) (No1)
   D-lactaldehyde [cytosol] + GSH [cytosol] + NAD+ [cytosol] + 1.5288e-07 prot_P11766 [extracellular] -> (R)-S-lactoylglutathione [cytosol] + H+ [cytosol] + NADH [cytosol]
   Genes: ADH5

43. (No1)
   (R)-S-lactoylglutathione [cytosol] + H+ [cytosol] + NADH [cytosol] + 5.4466e-07 prot_P11766 [extracellular] -> D-lactaldehyde [cytosol] + GSH [cytosol] + NAD+ [cytosol]
   Genes: ADH5

44. (arm)
   D-lactaldehyde + H2O + NAD+ -> pmet_HMR_8504  (cytosol)
   Genes: ALDH3A2 or ALDH1B1 or ALDH9A1 or ALDH7A1

45. (No1)
   7.9365e-05 prot_P51648 [extracellular] + pmet_HMR_8504 [cytosol] -> D-lactate [cytosol] + 2 H+ [cytosol] + NADH [cytosol]
   Genes: ALDH3A2

46. (No2)
   7.9365e-05 prot_P30837 [extracellular] + pmet_HMR_8504 [cytosol] -> D-lactate [cytosol] + 2 H+ [cytosol] + NADH [cytosol]
   Genes: ALDH1B1

47. (No3)
   7.9365e-05 prot_P49189 [extracellular] + pmet_HMR_8504 [cytosol] -> D-lactate [cytosol] + 2 H+ [cytosol] + NADH [cytosol]
   Genes: ALDH9A1

48. (No4)
   7.9365e-05 prot_P49419 [extracellular] + pmet_HMR_8504 [cytosol] -> D-lactate [cytosol] + 2 H+ [cytosol] + NADH [cytosol]
   Genes: ALDH7A1

49. (arm)
   D-lactaldehyde + H+ + NADPH -> pmet_HMR_8509  (cytosol)
   Genes: AKR7A2 or AKR1B1 or AKR1A1

50. (No1)
   1.5518e-06 prot_O43488 [extracellular] + pmet_HMR_8509 [cytosol] -> NADP+ [cytosol] + propane-1,2-diol [cytosol]
   Genes: AKR7A2

51. (arm)
   NAD+ + propane-1,2-diol -> pmet_HMR_8507  (cytosol)
   Genes: PTGR3 or ADH5

52. (No1)
   0.00057249 prot_Q8N4Q0 [extracellular] + pmet_HMR_8507 [cytosol] -> D-lactaldehyde [cytosol] + H+ [cytosol] + NADH [cytosol]
   Genes: PTGR3

53. (No2)
   1.5288e-07 prot_P11766 [extracellular] + pmet_HMR_8507 [cytosol] -> D-lactaldehyde [cytosol] + H+ [cytosol] + NADH [cytosol]
   Genes: ADH5

54. (arm)
   NAD+ + propane-1,2-diol -> pmet_HMR_8508  (cytosol)
   Genes: PTGR3 or ADH5

55. (No1)
   0.00057249 prot_Q8N4Q0 [extracellular] + pmet_HMR_8508 [cytosol] -> H+ [cytosol] + lactaldehyde [cytosol] + NADH [cytosol]
   Genes: PTGR3

56. (arm)
   H+ + lactaldehyde + NADPH -> pmet_HMR_3855  (cytosol)
   Genes: AKR1B1 or AKR1B10

57. (No1)
   1.9425e-06 prot_P15121 [extracellular] + pmet_HMR_3855 [cytosol] -> NADP+ [cytosol] + propane-1,2-diol [cytosol]
   Genes: AKR1B1

58. (No2)
   1.5518e-06 prot_O60218 [extracellular] + pmet_HMR_3855 [cytosol] -> NADP+ [cytosol] + propane-1,2-diol [cytosol]
   Genes: AKR1B10

59. (arm)
   H2O + lactaldehyde + NAD+ -> pmet_HMR_8503  (cytosol)
   Genes: ALDH3B1 or ALDH3A2 or ALDH9A1 or ALDH7A1 or ALDH1A3

60. (No1)
   6.132e-06 prot_P43353 [extracellular] + pmet_HMR_8503 [cytosol] -> 2 H+ [cytosol] + L-lactate [cytosol] + NADH [cytosol]
   Genes: ALDH3B1

61. (arm)
   2 ferricytochrome C [mitochondria] + L-lactate [cytosol] -> pmet_HMR_8514 [mitochondria]
   Genes: LDHD or CYB5D1

62. (No1)
   0.0023803 prot_Q86WU2 [extracellular] + pmet_HMR_8514 [mitochondria] -> 2 ferrocytochrome C [mitochondria] + 2 H+ [cytosol] + pyruvate [cytosol]
   Genes: LDHD

63. (No2)
   0.0023803 prot_Q6P9G0 [extracellular] + pmet_HMR_8514 [mitochondria] -> 2 ferrocytochrome C [mitochondria] + 2 H+ [cytosol] + pyruvate [cytosol]
   Genes: CYB5D1

64. (No2)
   7.9365e-05 prot_P51648 [extracellular] + pmet_HMR_8503 [cytosol] -> 2 H+ [cytosol] + L-lactate [cytosol] + NADH [cytosol]
   Genes: ALDH3A2

65. (No3)
   7.9365e-05 prot_P49189 [extracellular] + pmet_HMR_8503 [cytosol] -> 2 H+ [cytosol] + L-lactate [cytosol] + NADH [cytosol]
   Genes: ALDH9A1

66. (No4)
   7.9365e-05 prot_P49419 [extracellular] + pmet_HMR_8503 [cytosol] -> 2 H+ [cytosol] + L-lactate [cytosol] + NADH [cytosol]
   Genes: ALDH7A1

67. (No5)
   6.132e-06 prot_P47895 [extracellular] + pmet_HMR_8503 [cytosol] -> 2 H+ [cytosol] + L-lactate [cytosol] + NADH [cytosol]
   Genes: ALDH1A3

68. (No2)
   1.5288e-07 prot_P11766 [extracellular] + pmet_HMR_8508 [cytosol] -> H+ [cytosol] + lactaldehyde [cytosol] + NADH [cytosol]
   Genes: ADH5

69. (No2)
   1.9425e-06 prot_P15121 [extracellular] + pmet_HMR_8509 [cytosol] -> NADP+ [cytosol] + propane-1,2-diol [cytosol]
   Genes: AKR1B1

70. (No3)
   2.0276e-05 prot_P14550 [extracellular] + pmet_HMR_8509 [cytosol] -> NADP+ [cytosol] + propane-1,2-diol [cytosol]
   Genes: AKR1A1

71. (No2)
   pmet_HMR_3857 [cytosol] + 1.5964e-07 prot_Q6PII5 [extracellular] -> D-lactate [cytosol] + GSH [cytosol] + H+ [cytosol]
   Genes: HAGHL

72. (No2)
   pmet_HMR_3853 [cytosol] + 2.4582e-07 prot_Q9HC38 [extracellular] -> (R)-S-lactoylglutathione [cytosol]
   Genes: GLOD4

73. (arm)
   H+ + methylglyoxal + NADH -> pmet_HMR_3854  (cytosol)
   Genes: AKR1B1 or AKR1B10

74. (No1)
   0.00064599 prot_P15121 [extracellular] + pmet_HMR_3854 [cytosol] -> lactaldehyde [cytosol] + NAD+ [cytosol]
   Genes: AKR1B1

75. (No2)
   5.4466e-07 prot_O60218 [extracellular] + pmet_HMR_3854 [cytosol] -> lactaldehyde [cytosol] + NAD+ [cytosol]
   Genes: AKR1B10

76. (arm)
   H+ + methylglyoxal + NADPH -> pmet_HMR_8497  (cytosol)
   Genes: AKR7A2 or AKR1B1 or AKR1A1

77. (No1)
   1.5518e-06 prot_O43488 [extracellular] + pmet_HMR_8497 [cytosol] -> hydroxyacetone [cytosol] + NADP+ [cytosol]
   Genes: AKR7A2

78. (arm)
   H+ + hydroxyacetone + NADPH -> pmet_HMR_8500  (cytosol)
   Genes: AKR7A2 or AKR1B1 or AKR1A1

79. (No1)
   1.5518e-06 prot_O43488 [extracellular] + pmet_HMR_8500 [cytosol] -> NADP+ [cytosol] + propane-1,2-diol [cytosol]
   Genes: AKR7A2

80. (No2)
   1.9425e-06 prot_P15121 [extracellular] + pmet_HMR_8500 [cytosol] -> NADP+ [cytosol] + propane-1,2-diol [cytosol]
   Genes: AKR1B1

81. (No3)
   4.2735e-05 prot_P14550 [extracellular] + pmet_HMR_8500 [cytosol] -> NADP+ [cytosol] + propane-1,2-diol [cytosol]
   Genes: AKR1A1

82. (No2)
   0.00064599 prot_P15121 [extracellular] + pmet_HMR_8497 [cytosol] -> hydroxyacetone [cytosol] + NADP+ [cytosol]
   Genes: AKR1B1

83. (No3)
   4.2735e-05 prot_P14550 [extracellular] + pmet_HMR_8497 [cytosol] -> hydroxyacetone [cytosol] + NADP+ [cytosol]
   Genes: AKR1A1

84. (No1)
   H+ [cytosol] + methylglyoxal [cytosol] + NADPH [cytosol] + 3.3029e-06 prot_Q9UBQ7 [extracellular] -> D-lactaldehyde [cytosol] + NADP+ [cytosol]
   Genes: GRHPR